Lactobacillus jensenii IM59 (Tjmoutinho/Lactobacillus): Purine metabolism
Organism: Lactobacillus jensenii IM59
37 reactions and 27 genes.
The model file names no subsystems; reactions are grouped by the subsystem or pathway that their identifiers have in BiGG, VMH, KEGG or MetaCyc, so a group may be only a fragment of its pathway.

reaction | equation | compartment | EC | gene rule | PMID
ATP phosphohydrolase (protein-secreting) | H2O + ATP → ADP + Phosphate + H+ | cytosol | 3.6.1.15, 3.6.1.3, 3.6.1.5 | 1434655_._3_._peg_._865 | -
guanosine-3',5'-bis(diphosphate) 3'-diphosphohydrolase | H2O + Guanosine 3',5'-bis(diphosphate) → PPi + GDP | cytosol | 3.1.7.2 | 1434655_._3_._peg_._1043 | -
ATP:AMP phosphotransferase | ATP + AMP + H+ ⇌ 2 ADP | cytosol | 2.7.4.3 | 1434655_._3_._peg_._270 | -
2'-Deoxyguanosine 5'-triphosphate:oxydized-thioredoxin 2'-oxidoreductase | GTP + trdrd → H2O + dGTP + trdox | cytosol | 1.17.4.2 | 1434655_._3_._peg_._1405 | -
ATP:dGDP phosphotransferase | ATP + dGDP ⇌ ADP + dGTP | cytosol | 2.7.4.6 | 1434655_._3_._peg_._868 | -
rxn04457 | 5-Hydroxy-2-oxo-4-ureido-2,5-dihydro-1H-imidazole-5-carboxylate → CO2 + (R)-Allantoin | cytosol | - | - | -
ATP:deoxyguanosine 5'-phosphotransferase | ATP + Deoxyguanosine ⇌ ADP + H+ + dGMP | cytosol | 2.7.1.113 | ((1434655_._3_._peg_._794 or 1434655_._3_._peg_._795) and (1434655_._3_._peg_._794 or 1434655_._3_._peg_._795)) or (1434655_._3_._peg_._794 or 1434655_._3_._peg_._795) | -
ATP:(d)GMP phosphotransferase | ATP + H+ + dGMP ⇌ ADP + dGDP | cytosol | 2.7.4.12, 2.7.4.8 | 1434655_._3_._peg_._1537 or 1434655_._3_._peg_._1537 | -
Adenosine ribohydrolase | H2O + Adenosine ⇌ D-Ribose + Adenine | cytosol | 3.2.2.1, 3.2.2.7, 3.2.2.8 | 1434655_._3_._peg_._1457 or 1434655_._3_._peg_._28 or 1434655_._3_._peg_._333 | -
Xanthosine ribohydrolase | H2O + Xanthosine ⇌ D-Ribose + XAN | cytosol | 3.2.2.1, 3.2.2.8 | 1434655_._3_._peg_._1457 or 1434655_._3_._peg_._28 or 1434655_._3_._peg_._333 | -
Inosine ribohydrolase | H2O + Inosine ⇌ D-Ribose + HYXN | cytosol | 3.2.2.1, 3.2.2.2, 3.2.2.8 | 1434655_._3_._peg_._1457 or 1434655_._3_._peg_._28 or 1434655_._3_._peg_._333 | -
Guanosine ribohydrolase | H2O + Guanosine ⇌ D-Ribose + Guanine | cytosol | 3.2.2.1, 3.2.2.8 | 1434655_._3_._peg_._1457 or 1434655_._3_._peg_._28 or 1434655_._3_._peg_._333 | -
GMP:diphosphate 5-phospho-alpha-D-ribosyltransferase | PRPP + Guanine → PPi + H+ + GMP | cytosol | 2.4.2.22, 2.4.2.7, 2.4.2.8 | 1434655_._3_._peg_._1219 | -
inosine-5'-phosphate:NADP+ oxidoreductase (aminating) | NADPH + 2 H+ + GMP → NADP + NH3 + IMP | cytosol | 1.6.6.8, 1.7.1.7 | 1434655_._3_._peg_._1374 | -
IMP:L-aspartate ligase (GDP-forming) | GTP + L-Aspartate + IMP → Phosphate + GDP + 2 H+ + Adenylosuccinate | cytosol | 6.3.4.4 | 1434655_._3_._peg_._1375 | -
N6-(1,2-dicarboxyethyl)AMP AMP-lyase (fumarate-forming) | Adenylosuccinate ⇌ AMP + Fumarate | cytosol | 4.3.2.2 | 1434655_._3_._peg_._1376 or 1434655_._3_._peg_._1376 | -
1-(5'-Phosphoribosyl)-5-amino-4-(N-succinocarboxamide)-imidazole AMP-lyase | SAICAR ⇌ H+ + Fumarate + AICAR | cytosol | 4.3.2.2 | 1434655_._3_._peg_._1376 or 1434655_._3_._peg_._1376 | -
IMP:NAD+ oxidoreductase | H2O + NAD + IMP ⇌ NADH + H+ + XMP | cytosol | 1.1.1.205 | 1434655_._3_._peg_._419 | -
ATP:GMP phosphotransferase | ATP + H+ + GMP ⇌ ADP + GDP | cytosol | 2.7.4.8 | 1434655_._3_._peg_._1537 or 1434655_._3_._peg_._1537 | -
Guanine aminohydrolase | H2O + H+ + Guanine → NH3 + XAN | cytosol | 3.5.4.3 | 1434655_._3_._peg_._151 or 1434655_._3_._peg_._420 | -
XMP:pyrophosphate phosphoribosyltransferase | PRPP + XAN → PPi + H+ + XMP | cytosol | 2.4.2.22, 2.4.2.8 | 1434655_._3_._peg_._1219 or (1434655_._3_._peg_._345 or 1434655_._3_._peg_._346) | -
IMP:diphosphate phospho-D-ribosyltransferase | PRPP + HYXN → PPi + H+ + IMP | cytosol | 2.4.2.8 | 1434655_._3_._peg_._1219 | -
AMP:diphosphate phospho-D-ribosyltransferase | PRPP + Adenine → PPi + AMP + H+ | cytosol | 2.4.2.7, 2.4.2.8 | 1434655_._3_._peg_._1083 | -
ATP:GDP phosphotransferase | ATP + GDP ⇌ ADP + GTP | cytosol | 2.7.4.6 | 1434655_._3_._peg_._868 | -
ATP:IDP phosphotransferase | ATP + IDP ⇌ ADP + ITP | cytosol | 2.7.4.6 | 1434655_._3_._peg_._868 | -
ADPribose ribophosphohydrolase | H2O + ADPribose → AMP + 2 H+ + ribose-5-phosphate | cytosol | 3.6.1.-, 3.6.1.13, 3.6.1.21 | 1434655_._3_._peg_._501 | -
ATP:deoxyadenosine 5'-phosphotransferase | ATP + Deoxyadenosine ⇌ ADP + H+ + dAMP | cytosol | 2.7.1.76 | (1434655_._3_._peg_._794 or 1434655_._3_._peg_._795) and (1434655_._3_._peg_._794 or 1434655_._3_._peg_._795) | -
ATP:dAMP phosphotransferase | ATP + H+ + dAMP ⇌ ADP + dADP | cytosol | 2.7.4.11, 2.7.4.3 | 1434655_._3_._peg_._270 | -
ATP:dADP phosphotransferase | ATP + dADP ⇌ ADP + dATP | cytosol | 2.7.4.6 | 1434655_._3_._peg_._868 | -
ATP:GTP 3'-diphosphotransferase | ATP + GTP ⇌ AMP + 2 H+ + Guanosine 5'-triphosphate,3'-diphosphate | cytosol | 2.7.6.5 | 1434655_._3_._peg_._1043 or (1434655_._3_._peg_._1154 or 1434655_._3_._peg_._864) | -
2',3'-Cyclic AMP 3'-nucleotidohydrolase | H2O + 2',3'-Cyclic AMP → H+ + 3'-AMP | cytosol | 3.1.4.16 | 1434655_._3_._peg_._1447 | -
2',3'-Cyclic GMP 3'-nucleotidohydrolase | H2O + 2',3'-Cyclic GMP → H+ + Gp | cytosol | 3.1.4.16 | 1434655_._3_._peg_._1447 | -
ATP:adenosine 5'-phosphotransferase | ATP + Adenosine ⇌ ADP + AMP + H+ | cytosol | 2.7.1.20, 2.7.1.74 | 1434655_._3_._peg_._561 | -
ATP:carbamate phosphotransferase | ATP + CO2 + NH3 ⇌ ADP + 2 H+ + Carbamoylphosphate | cytosol | 2.7.2.2 | 1434655_._3_._peg_._896 | -
Deoxyadenosine aminohydrolase | H2O + H+ + Deoxyadenosine → NH3 + Deoxyinosine | cytosol | 3.5.4.4 | 1434655_._3_._peg_._420 | -
Adenosine aminohydrolase | H2O + H+ + Adenosine → NH3 + Inosine | cytosol | 3.5.4.4 | 1434655_._3_._peg_._420 | -
2'-Deoxyadenosine 5'-triphosphate:oxydized-thioredoxin 2'-oxidoreductase | ATP + trdrd → H2O + dATP + trdox | cytosol | 1.17.4.2 | 1434655_._3_._peg_._1405 | -